Cell Envelope Biosynthesis in an organism or community that the file does not name
Subsystem of SRR9205534.asm1 (Gibbons-Lab/2021_microbiome_course_data), a genome-scale metabolic model of an organism or community that the file does not name. It holds 46 reactions and 28 genes.
The model file names no subsystems; reactions are grouped by the subsystem or pathway that their identifiers have in BiGG, VMH, KEGG or MetaCyc, so a group may be only a fragment of its pathway.

reaction | equation | compartment | EC | gene rule | PMID
3-hydroxyacyl-[acyl-carrier-protein] dehydratase (n-C8:0) | (R)-3-Hydroxyoctanoyl-[acyl-carrier protein] → H2O + Trans-Oct-2-enoyl-[acyl-carrier protein] | cytosol | 2.3.1.-, 2.3.1.85, 2.3.1.86, 4.2.1.58, 4.2.1.59, 4.2.1.61 | k141_49_10 | -
Enoyl-[acyl-carrier-protein] reductase (NADH) (n-C8:0) | H+ + NADH + Trans-Oct-2-enoyl-[acyl-carrier protein] → NAD+ + Octanoyl-ACP (n-C8:0ACP) | cytosol | 2.3.1.- | k141_29_20 | -
Fatty-acyl-ACP hydrolase | H2O + Octanoyl-ACP (n-C8:0ACP) → Acyl carrier protein + H+ + Octanoate (n-C8:0) | cytosol | 3.1.2.21 | - | -
Acyl-[acyl-carrier-protein] synthetase  (n-C14:1) | Acyl carrier protein + ATP + Tetradecenoate (n-C14:1) → AMP + Diphosphate + Cis-tetradec-7-enoyl-[acyl-carrier protein] (n-C14:1) | cytosol | 6.2.1.20 | k141_11_21 or k141_58_32 | -
Acyl-[acyl-carrier-protein] synthetase  (n-C16:1) | Acyl carrier protein + ATP + Hexadecenoate (n-C16:1) → AMP + Cis-hexadec-9-enoyl-[acyl-carrier protein] (n-C16:1) + Diphosphate | cytosol | - | k141_11_21 or k141_58_32 | -
Acyl-[acyl-carrier-protein] synthetase  (n-C12:0) | Acyl carrier protein + ATP + Dodecanoate (n-C12:0) → AMP + Dodecanoyl-ACP (n-C12:0ACP) + Diphosphate | cytosol | 6.2.1. | k141_11_21 or k141_58_32 | -
Acyl-[acyl-carrier-protein] synthetase  (n-C8:0) | Acyl carrier protein + ATP + Octanoate (n-C8:0) → AMP + Octanoyl-ACP (n-C8:0ACP) + Diphosphate | cytosol | 6.2.1. | k141_11_21 or k141_58_32 | -
D-alanine-D-alanine ligase (reversible) | 2 D-Alanine + ATP ⇌ ADP + D-Alanyl-D-alanine + H+ + Phosphate | cytosol | 6.3.2.4 | k141_45_163 or k141_60_200 | -
UDP-N-acetylmuramoyl-L-alanyl-D-glutamyl-meso-2,6-diaminopimeloyl-D-alanyl-D-alanine synthetase | D-Alanyl-D-alanine + ATP + UDP-N-acetylmuramoyl-L-alanyl-D-gamma-glutamyl-meso-2,6-diaminopimelate → ADP + H+ + Phosphate + UDP-N-acetylmuramoyl-L-alanyl-D-glutamyl-meso-2,6-diaminopimeloyl-D-alanyl-D-alanine | cytosol | 6.3.2.10 | k141_26_22 | -
Phospho-N-acetylmuramoyl-pentapeptide-transferase (meso-2,6-diaminopimelate) | Undecaprenyl phosphate + UDP-N-acetylmuramoyl-L-alanyl-D-glutamyl-meso-2,6-diaminopimeloyl-D-alanyl-D-alanine → Undecaprenyl-diphospho-N-acetylmuramoyl-L-alanyl-D-glutamyl-meso-2,6-diaminopimeloyl-D-alanyl-D-alanine + UMP | cytosol | 2.7.8.13 | k141_38_61 | -
UDP-N-acetylglucosamine-N-acetylmuramyl-(pentapeptide)pyrophosphoryl-undecaprenol N-acetylglucosamine transferase | UDP-N-acetyl-D-glucosamine + Undecaprenyl-diphospho-N-acetylmuramoyl-L-alanyl-D-glutamyl-meso-2,6-diaminopimeloyl-D-alanyl-D-alanine → H+ + Undecaprenyl-diphospho-N-acetylmuramoyl-(N-acetylglucosamine)-L-ala-D-glu-meso-2,6-diaminopimeloyl-D-ala-D-ala + UDP | cytosol | 2.4.1.227 | k141_60_140 | -
Fatty-acid-CoA ligase (decanoate transport via vectoral Co-A coupling) | ATP [cytosol] + CoA [cytosol] + Decanoate (n-C10:0) [periplasm] + H+ [periplasm] → AMP [cytosol] + Decanoyl-CoA (n-C10:0CoA) [cytosol] + H+ [cytosol] + Diphosphate [cytosol] | several | - | k141_19_33 or k141_45_73 or k141_55_53 or k141_58_32 | -
Fatty-acid-CoA thioesterase (decanoate) | Decanoyl-CoA (n-C10:0CoA) + H2O → CoA + Decanoate (n-C10:0) + H+ | cytosol | 3.1.2.2 | - | -
Fatty-acid-CoA ligase (dodecanoate transport via vectoral Co-A coupling) | ATP [cytosol] + CoA [cytosol] + Dodecanoate (n-C12:0) [periplasm] + H+ [periplasm] → AMP [cytosol] + Dodecanoyl-CoA (n-C12:0CoA) [cytosol] + H+ [cytosol] + Diphosphate [cytosol] | several | - | k141_19_33 or k141_45_73 or k141_55_53 or k141_58_32 | -
Fatty-acid-CoA thioesterase (dodecanoate) | Dodecanoyl-CoA (n-C12:0CoA) + H2O → CoA + Dodecanoate (n-C12:0) + H+ | cytosol | 3.1.2.2 | - | -
Fatty-acid-CoA ligase (tetradecanoate transport via vectoral Co-A coupling) | ATP [cytosol] + CoA [cytosol] + H+ [periplasm] + Tetradecanoate (n-C14:0) [periplasm] → AMP [cytosol] + H+ [cytosol] + Diphosphate [cytosol] + Tetradecanoyl-CoA (n-C14:0CoA) [cytosol] | several | - | k141_19_33 or k141_45_73 or k141_55_53 or k141_58_32 | -
Fatty-acid-CoA thioesterase (tetradecanoate) | H2O + Tetradecanoyl-CoA (n-C14:0CoA) → CoA + H+ + Tetradecanoate (n-C14:0) | cytosol | 3.1.2.2 | - | -
Fatty-acid-CoA ligase (tetradecenoate transport via vectoral Co-A coupling) | ATP [cytosol] + CoA [cytosol] + H+ [periplasm] + Tetradecenoate (n-C14:1) [periplasm] → AMP [cytosol] + H+ [cytosol] + Diphosphate [cytosol] + Tetradecenoyl-CoA (n-C14:1CoA) [cytosol] | several | - | k141_19_33 or k141_45_73 or k141_55_53 or k141_58_32 | -
Fatty-acid-CoA thioesterase (tetradecenoate) | H2O + Tetradecenoyl-CoA (n-C14:1CoA) → CoA + H+ + Tetradecenoate (n-C14:1) | cytosol | - | - | -
Fatty-acid-CoA ligase (hexadecanoate transport via vectoral Co-A coupling) | ATP [cytosol] + CoA [cytosol] + H+ [periplasm] + Hexadecanoate (n-C16:0) [periplasm] → AMP [cytosol] + H+ [cytosol] + Palmitoyl-CoA (n-C16:0CoA) [cytosol] + Diphosphate [cytosol] | several | - | k141_19_33 or k141_45_73 or k141_55_53 or k141_58_32 | -
Fatty-acid-CoA thioesterase (hexadecanoate) | H2O + Palmitoyl-CoA (n-C16:0CoA) → CoA + H+ + Hexadecanoate (n-C16:0) | cytosol | 3.1.2.2, 3.1.2.22 | - | -
Fatty-acid-CoA ligase (hexadecenoate transport via vectoral Co-A coupling) | ATP [cytosol] + CoA [cytosol] + H+ [periplasm] + Hexadecenoate (n-C16:1) [periplasm] → AMP [cytosol] + H+ [cytosol] + Hexadecenoyl-CoA (n-C16:1CoA) [cytosol] + Diphosphate [cytosol] | several | - | k141_19_33 or k141_45_73 or k141_55_53 or k141_58_32 | -
Fatty-acid-CoA thioesterase (hexadecenoate) | H2O + Hexadecenoyl-CoA (n-C16:1CoA) → CoA + H+ + Hexadecenoate (n-C16:1) | cytosol | - | - | -
Fatty-acid-CoA ligase (octadecanoate transport via vectoral Co-A coupling) | ATP [cytosol] + CoA [cytosol] + H+ [periplasm] + Octadecanoate (n-C18:0) [periplasm] → AMP [cytosol] + H+ [cytosol] + Diphosphate [cytosol] + Stearoyl-CoA (n-C18:0CoA) [cytosol] | several | - | k141_19_33 or k141_45_73 or k141_55_53 or k141_58_32 | -
Fatty-acid-CoA thioesterase (octadecanoate) | H2O + Stearoyl-CoA (n-C18:0CoA) → CoA + H+ + Octadecanoate (n-C18:0) | cytosol | 3.1.2.2 | - | -
Fatty-acid-CoA ligase (octadecenoate transport via vectoral Co-A coupling) | ATP [cytosol] + CoA [cytosol] + H+ [periplasm] + Octadecenoate (n-C18:1) [periplasm] → AMP [cytosol] + H+ [cytosol] + Octadecenoyl-CoA (n-C18:1CoA) [cytosol] + Diphosphate [cytosol] | several | - | k141_19_33 or k141_45_73 or k141_55_53 or k141_58_32 | -
Fatty-acid-CoA thioesterase (octadecenoate) | H2O + Octadecenoyl-CoA (n-C18:1CoA) → CoA + H+ + Octadecenoate (n-C18:1) | cytosol | - | - | -
Fatty-acid-CoA ligase (hexanoate transport via vectoral Co-A coupling) | ATP [cytosol] + CoA [cytosol] + H+ [periplasm] + Hexanoate (n-C6:0) [periplasm] → AMP [cytosol] + H+ [cytosol] + Hexanoyl-CoA (n-C6:0CoA) [cytosol] + Diphosphate [cytosol] | several | - | k141_19_33 or k141_45_73 or k141_55_53 or k141_58_32 | -
Fatty-acid-CoA thioesterase (hexanoate) | H2O + Hexanoyl-CoA (n-C6:0CoA) → CoA + H+ + Hexanoate (n-C6:0) | cytosol | - | - | -
Fatty-acid-CoA ligase (octanoate transport via vectoral Co-A coupling) | ATP [cytosol] + CoA [cytosol] + H+ [periplasm] + Octanoate (n-C8:0) [periplasm] → AMP [cytosol] + H+ [cytosol] + Octanoyl-CoA (n-C8:0CoA) [cytosol] + Diphosphate [cytosol] | several | - | k141_19_33 or k141_45_73 or k141_55_53 or k141_58_32 | -
Fatty-acid-CoA thioesterase (octanoate) | H2O + Octanoyl-CoA (n-C8:0CoA) → CoA + H+ + Octanoate (n-C8:0) | cytosol | - | - | -
Glucosamine-1-phosphate N-acetyltransferase | Acetyl-CoA + D-Glucosamine 1-phosphate → N-Acetyl-D-glucosamine 1-phosphate + CoA + H+ | cytosol | 2.3.1.157, 2.3.1.4 | k141_40_7 | -
UDP-N-acetylglucosamine diphosphorylase | N-Acetyl-D-glucosamine 1-phosphate + H+ + UTP → Diphosphate + UDP-N-acetyl-D-glucosamine | cytosol | 2.7.7.23 | k141_40_7 | -
UDP-N-acetylglucosamine 1-carboxyvinyltransferase | Phosphoenolpyruvate + UDP-N-acetyl-D-glucosamine → Phosphate + UDP-N-acetyl-3-O-(1-carboxyvinyl)-D-glucosamine | cytosol | 2.5.1.7 | k141_44_99 | -
UDP-N-acetylenolpyruvoylglucosamine reductase | H+ + NADPH + UDP-N-acetyl-3-O-(1-carboxyvinyl)-D-glucosamine → NADP+ + UDP-N-acetylmuramate | cytosol | 1.3.1.98 | k141_44_579 | -
UDP-N-acetylmuramoyl-L-alanine synthetase | L-Alanine + ATP + UDP-N-acetylmuramate → ADP + H+ + Phosphate + UDP-N-acetylmuramoyl-L-alanine | cytosol | 6.3.2.8 | k141_60_141 | -
UDP-N-acetylmuramoyl-L-alanyl-D-glutamate synthetase | ATP + D-Glutamate + UDP-N-acetylmuramoyl-L-alanine → ADP + H+ + Phosphate + UDP-N-acetylmuramoyl-L-alanyl-D-glutamate | cytosol | 6.3.2.9 | k141_38_62 | -
UDP-N-acetylmuramoyl-L-alanyl-D-glutamyl-meso-2,6-diaminopimelate synthetase | Meso-2,6-Diaminoheptanedioate + ATP + UDP-N-acetylmuramoyl-L-alanyl-D-glutamate → ADP + H+ + Phosphate + UDP-N-acetylmuramoyl-L-alanyl-D-gamma-glutamyl-meso-2,6-diaminopimelate | cytosol | 6.3.2.13 | k141_38_60 | -
UTP-glucose-1-phosphate uridylyltransferase (irreversible) | D-Glucose 1-phosphate + H+ + UTP → Diphosphate + UDPglucose | cytosol | 2.7.7.64, 2.7.7.9 | k141_62_1 | -
Glutamine-fructose-6-phosphate transaminase | D-Fructose 6-phosphate + L-Glutamine → D-Glucosamine 6-phosphate + L-Glutamate | cytosol | 2.6.1.16 | k141_45_18 | -
Phosphoglucosamine mutase | D-Glucosamine 1-phosphate ⇌ D-Glucosamine 6-phosphate | cytosol | 5.4.2.10 | k141_45_187 or k141_45_22 | -
Glutamate racemase | D-Glutamate ⇌ L-Glutamate | cytosol | 5.1.1.3 | k141_40_172 | -
Mannose-1-phosphate guanylyltransferase (GDP) | GDP + H+ + D-Mannose 1-phosphate → GDP-D-mannose + Phosphate | cytosol | 2.7.7.22 | k141_26_24 or k141_62_1 | -
Myo-inositol 1-phosphatase | H2O + 1D-myo-Inositol 1-phosphate → Myo-Inositol + Phosphate | cytosol | 3.1.3.25 | k141_13_34 or k141_45_19 | -
Undecaprenyl-diphosphatase | H2O + Undecaprenyl diphosphate → H+ + Phosphate + Undecaprenyl phosphate | cytosol | - | k141_60_155 or k141_60_260 | -
Undecaprenyl-diphosphatase (periplasm) | H2O + Undecaprenyl diphosphate → H+ + Phosphate + Undecaprenyl phosphate | extracellular space | - | k141_60_155 | -